Gut microbiome atlas model msp_1045: Histidine metabolism
Organism: Prevotella sp. CAG:1320 (metagenomic species pangenome msp_1045)
8 reactions.
The model file names no subsystems; reactions are grouped by the subsystem or pathway that their identifiers have in BiGG, VMH, KEGG or MetaCyc, so a group may be only a fragment of its pathway.

1. 1-(5-Phospho-D-ribosyl)-ATP:pyrophosphate phosphoribosyl-transferase, EC 2.4.2.17
   ATP + PRPP => PPi + Phosphoribosyl-ATP  (cytosol)

2. Phosphoribosyl-ATP pyrophosphohydrolase, EC 3.6.1.31
   H2O + Phosphoribosyl-ATP => PPi + Phosphoribosyl-AMP  (cytosol)

3. 1-(5-phospho-D-ribosyl)-AMP 1,6-hydrolase, EC 3.5.4.19
   H2O + Phosphoribosyl-AMP <=> phosphoribosylformiminoaicar-phosphate  (cytosol)

4. N-(5'-Phospho-D-ribosylformimino)-5-amino-1-, EC 5.3.1.16
   phosphoribosylformiminoaicar-phosphate <=> phosphoribulosylformimino-AICAR-phosphate  (cytosol)

5. Imidazole-glycerol-3-phosphate synthase, EC 2.4.2.-, 4.1.3.-, 4.3.2.10
   L-Glutamine + phosphoribulosylformimino-AICAR-phosphate => L-Glutamate + H+ + D-erythro-imidazol-glycerol-phosphate + AICAR  (cytosol)

6. 5-Amino-2-oxopentanoate:2-oxoglutarate aminotransferase, EC 2.6.1.9
   2-Oxoglutarate + L-histidinol-phosphate <=> L-Glutamate + imidazole acetol-phosphate  (cytosol)

7. D-erythro-1-(Imidazol-4-yl)glycerol 3-phosphate hydro-lyase, EC 4.2.1.19
   D-erythro-imidazol-glycerol-phosphate => H2O + imidazole acetol-phosphate  (cytosol)

8. L-Histidinol-phosphate phosphohydrolase, EC 3.1.3.15
   H2O + L-histidinol-phosphate => Phosphate + H+ + L-Histidinol  (cytosol)